One carbon pool by folate in Lacticaseibacillus casei
Subsystem of Lactobacillus casei strain GCRL 163 (Tjmoutinho/Lactobacillus), a genome-scale metabolic model of Lacticaseibacillus casei. It holds 11 reactions and 7 genes.
The model file names no subsystems; reactions are grouped by the subsystem or pathway that their identifiers have in BiGG, VMH, KEGG or MetaCyc, so a group may be only a fragment of its pathway.

1. 5-methyltetrahydrofolate:NADP+ oxidoreductase (rxn00910_c), EC 1.5.1.20
   NADP + 5-Methyltetrahydrofolate ⇌ NADPH + H+ + 5-10-Methylenetetrahydrofolate  (cytosol)
   Genes: 1582__SBML_DOTXSBML_DOT__peg_._1697

2. 5,10-methylenetetrahydrofolate:NADP+ oxidoreductase (rxn00907_c), EC 1.5.1.5
   NADP + 5-10-Methylenetetrahydrofolate ⇌ NADPH + 5-10-Methenyltetrahydrofolate  (cytosol)
   Genes: 1582__SBML_DOTXSBML_DOT__peg_._2455 and 1582__SBML_DOTXSBML_DOT__peg_._2455

3. 5,10-Methenyltetrahydrofolate 5-hydrolase(decyclizing) (rxn01211_c), EC 3.5.4.9
   H2O + 5-10-Methenyltetrahydrofolate ⇌ H+ + 10-Formyltetrahydrofolate  (cytosol)
   Genes: 1582__SBML_DOTXSBML_DOT__peg_._1815 or (1582__SBML_DOTXSBML_DOT__peg_._2455 and 1582__SBML_DOTXSBML_DOT__peg_._2455)

4. Formate:tetrahydrofolate ligase (ADP-forming) (rxn00690_c), EC 6.3.4.3
   ATP + Formate + Tetrahydrofolate ⇌ ADP + Phosphate + 10-Formyltetrahydrofolate  (cytosol)
   Genes: 1582__SBML_DOTXSBML_DOT__peg_._1815

5. rxn03005 (rxn03005_c), EC 2.1.2.2
   2 H+ + Tetrahydrofolate + N-Formyl-GAR ⇌ H2O + 5-10-Methenyltetrahydrofolate + GAR  (cytosol)
   Genes: 1582__SBML_DOTXSBML_DOT__peg_._2344

6. S-Aminomethyldihydrolipoylprotein:(6S)-tetrahydrofolate aminomethyltransferase (ammonia-forming) (rxn01652_c), EC 2.1.2.10
   H2O + 5-10-Methenyltetrahydrofolate ⇌ H+ + 5-Formyltetrahydrofolate  (cytosol)
   Genes: 1582__SBML_DOTXSBML_DOT__peg_._2344

7. 5-Formyltetrahydrofolate:L-glutamate N-formiminotransferase (rxn02283_c), EC 2.1.2.5
   L-Glutamate + 5-Formyltetrahydrofolate ⇌ H+ + Tetrahydrofolate + N-Formyl-L-glutamate  (cytosol)
   Genes: 1582__SBML_DOTXSBML_DOT__peg_._2469

8. 5,6,7,8-Tetrahydrofolate:NADP+ oxidoreductase (rxn00686_c), EC 1.5.1.3
   NADP + Tetrahydrofolate ⇌ NADPH + H+ + Dihydrofolate  (cytosol)
   Genes: 1582__SBML_DOTXSBML_DOT__peg_._803

9. Dihydrofolate:NADP+ oxidoreductase (rxn01602_c), EC 1.5.1.3
   NADP + Dihydrofolate ⇌ NADPH + H+ + Folate  (cytosol)
   Genes: 1582__SBML_DOTXSBML_DOT__peg_._803

10. 5-Formyltetrahydrofolate cyclo-ligase (ADP-forming) (rxn01653_c), EC 6.3.3.2
   ATP + 5-Formyltetrahydrofolate → ADP + Phosphate + 5-10-Methenyltetrahydrofolate  (cytosol)
   Genes: 1582__SBML_DOTXSBML_DOT__peg_._2682

11. 5-methyltetrahydrofolate:NAD+ oxidoreductase (rxn04954_c), EC 1.5.1.20
   NAD + 5-Methyltetrahydrofolate ⇌ NADH + H+ + 5-10-Methylenetetrahydrofolate  (cytosol)
   Genes: 1582__SBML_DOTXSBML_DOT__peg_._1697